One subsystem of tarmodcandida (hongzhonglu/AlphaGEM), a genome-scale metabolic model of Saccharomyces cerevisiae S288C: 10 reactions and 4 genes.

reaction | equation | compartment | EC | gene rule | PMID
ATP:alpha-D-galactose 1-phosphotransferase | ATP + alpha-D-Galactose → ADP + alpha-D-galactose 1-phosphate + H+ | cytosol | - | Q59VY8 | -
galactose-1-phosphate uridylyltransferase | alpha-D-galactose 1-phosphate + H+ + UTP → diphosphate + UDP-D-galactose | cytosol | 2.7.7.12 | A0A1D8PCM2 | -
UDPglucose 4-epimerase | UDP-D-glucose ⇌ UDP-D-galactose | cytosol | 5.1.3.2, 5.1.3.3 | A0A1D8PCN0 | -
UDPglucose--hexose-1-phosphate uridylyltransferase | alpha-D-galactose 1-phosphate + UDP-D-glucose ⇌ D-glucose 1-phosphate + UDP-D-galactose | cytosol | 2.7.7.12 | A0A1D8PCM2 | -
UTP-glucose-1-phosphate uridylyltransferase | D-glucose 1-phosphate + H+ + UTP ⇌ diphosphate + UDP-D-glucose | cytosol | 2.7.7.9 | Q59KI0 | 7588797
ATP:D-tagatose 6-phosphotransferase | ATP + D-tagatose → ADP + H+ + D-tagatofuranose 6-phosphate | cytosol | 2.7.1.101 | - | -
D-tagatose 6-phosphate 4-epimerase | D-tagatofuranose 6-phosphate ⇌ D-fructose 6-phosphate | cytosol | - | - | -
a-galactosidase (stachyose) | H2O + stachyose → D-galactose + raffinose | cytosol | 3.2.1.22 | - | -
galactokinase | ATP + D-galactose → ADP + alpha-D-galactose 1-phosphate + H+ | cytosol | 2.7.1.6 | Q59VY8 | -
stachyose synthase | sucrose + stachyose → 2 raffinose | cytosol | 2.4.1.- | - | -

Genes: Q59VY8, A0A1D8PCM2, A0A1D8PCN0, Q59KI0

Subsystem: Galactose metabolism